Cardiolipin Biosynthesis CL(i-13:0/i-12:0/i-19:0/a-15:0) (SMP0057119, PW058040)

Organism: Homo sapiens
Category: Disease

Summary
Cardiolipin (CL) is an important component of the inner mitochondrial membrane where it constitutes about 20% of the total lipid composition. It is essential for the optimal function of numerous enzymes that are involved in mitochondrial energy metabolism. (Wikipedia) Cardiolipin biosynthesis occurs mainly in the mitochondria, but there also exists an alternative synthesis route for CDP-diacylglycerol that takes place in the endoplasmic reticulum. This second route may supplement this pathway. All membrane-localized enzymes are coloured dark green in the image. First, dihydroxyacetone phosphate (or glycerone phosphate) from glycolysis is used by the cytosolic enzyme glycerol-3-phosphate dehydrogenase [NAD(+)] to synthesize sn-glycerol 3-phosphate. Second, the mitochondrial outer membrane enzyme glycerol-3-phosphate acyltransferase esterifies an acyl-group to the sn-1 position of sn-glycerol 3-phosphate to form 1-acyl-sn-glycerol 3-phosphate (lysophosphatidic acid or LPA). Third, the enzyme 1-acyl-sn-glycerol-3-phosphate acyltransferase converts LPA into phosphatidic acid (PA or 1,2-diacyl-sn-glycerol 3-phosphate) by esterifying an acyl-group to the sn-2 position of the glycerol backbone. PA is then transferred to the inner mitochondrial membrane to continue cardiolipin synthesis. Fourth, magnesium-dependent phosphatidate cytidylyltransferase catalyzes the conversion of PA into CDP-diacylglycerol. Fifth, CDP-diacylglycerol--glycerol-3-phosphate 3-phosphatidyltransferase synthesizes phosphatidylglycerophosphate (PGP). Sixth, phosphatidylglycerophosphatase and protein-tyrosine phosphatase dephosphorylates PGP to form phosphatidylglycerol (PG). Last, cardiolipin synthase catalyzes the synthesis of cardiolipin by transferring a phosphatidyl group from a second CDP-diacylglycerol to PG. It requires a divalent metal cation cofactor. Newly synthesized cardiolipins undergo remodeling, a process carried out by the enzyme tafazzin. A mutated tafazzin gene disrupts this post-synthetic remodeling and causes Barth syndrome (BTHS), an X-linked human disease (PMID: 16973164). BTHS patients seem to lack acyl specificity and consequently, many potential cardiolipin species can exist (PMID: 16226238).

Proteins
Phosphatidate cytidylyltransferase 2 (CDS2, O95674); Cardiolipin synthase (CRLS1, Q9UJA2); CDP-diacylglycerol--glycerol-3-phosphate 3-phosphatidyltransferase, mitochondrial (PGS1, Q32NB8); Glycerol-3-phosphate acyltransferase 1, mitochondrial (GPAM, Q9HCL2); Glycerol-3-phosphate dehydrogenase [NAD(+)], cytoplasmic (GPD1, P21695); Phosphatidylglycerophosphatase and protein-tyrosine phosphatase 1 (PTPMT1, Q8WUK0); 1-acyl-sn-glycerol-3-phosphate acyltransferase epsilon (AGPAT5, Q9NUQ2)

Metabolites
CDP-DG(i-13:0/i-12:0); CDP-DG(i-19:0/a-15:0); CL(i-13:0/i-12:0/i-19:0/a-15:0); Coenzyme A; Cytidine monophosphate; Cytidine triphosphate; Dihydroxyacetone phosphate; Glycerol 3-phosphate; Hydrogen Ion; Isododecanoyl-CoA; Isotridecanoyl-CoA; LPA(i-13:0/0:0); NAD; NADH; PA(i-13:0/i-12:0); PG(i-13:0/i-12:0); PGP(i-13:0/i-12:0); Phosphate; Pyrophosphate; Water

Reactions
1. NADH + Dihydroxyacetone phosphate + Hydrogen Ion => NAD + Glycerol 3-phosphate; catalyst: Glycerol-3-phosphate dehydrogenase [NAD(+)], cytoplasmic (GPD1)
2. Isotridecanoyl-CoA + Glycerol 3-phosphate => Coenzyme A + LPA(i-13:0/0:0); catalyst: Glycerol-3-phosphate acyltransferase 1, mitochondrial (GPAM)
3. LPA(i-13:0/0:0) + Isododecanoyl-CoA => Coenzyme A + PA(i-13:0/i-12:0); catalyst: 1-acyl-sn-glycerol-3-phosphate acyltransferase epsilon (AGPAT5)
4. Cytidine triphosphate + PA(i-13:0/i-12:0) => CDP-DG(i-13:0/i-12:0) + Pyrophosphate; catalyst: Phosphatidate cytidylyltransferase 2 (CDS2); EC 2.7.7.41
5. CDP-DG(i-13:0/i-12:0) + Glycerol 3-phosphate => Cytidine monophosphate + PGP(i-13:0/i-12:0); catalyst: CDP-diacylglycerol--glycerol-3-phosphate 3-phosphatidyltransferase, mitochondrial (PGS1); EC 2.7.8.5
6. Water + PGP(i-13:0/i-12:0) => PG(i-13:0/i-12:0) + Phosphate; catalyst: Phosphatidylglycerophosphatase and protein-tyrosine phosphatase 1 (PTPMT1)
7. CDP-DG(i-19:0/a-15:0) + PG(i-13:0/i-12:0) => Cytidine monophosphate + CL(i-13:0/i-12:0/i-19:0/a-15:0); catalyst: Cardiolipin synthase (CRLS1)

Linked pathways
Glycolysis via Dihydroxyacetone phosphate

References
PMID 16678169, PMID 21173190, PMID 22409430, PMID 18238778, PMID 16460752, PMID 24549054, PMID 7772607, PMID 14702039, PMID 17974005